# Biosynthesis of secondary metabolites - Fusarium vanettenii (part 1 of 4)
KEGG pathway nhe01110
Organism: Fusarium vanettenii (Eukaryotes > Fungi > Ascomycetes > Sordariomycetes)
The steps and any description are KEGG's general ones. This genome's genes are matched to them by orthology.
Class: Pathway map

[Ergocalciferol biosynthesis, FPP => ergosterol/ergocalciferol (module M00102, complete in this genome)]
(1) trans,trans-Farnesyl diphosphate <=> Presqualene diphosphate. 2 trans,trans-Farnesyl diphosphate <=> Diphosphate + Presqualene diphosphate (R00702, EC 2.5.1.21). Catalysed by farnesyl-diphosphate farnesyltransferase: NECHADRAFT_75492.
(2) Presqualene diphosphate <=> Squalene. Presqualene diphosphate + NADPH + H+ <=> Diphosphate + Squalene + NADP+ (R02872, EC 2.5.1.21). Catalysed by farnesyl-diphosphate farnesyltransferase: NECHADRAFT_75492.
(3) Squalene <=> (S)-2,3-Epoxysqualene. Squalene + Oxygen + [Reduced NADPH---hemoprotein reductase] <=> (S)-2,3-Epoxysqualene + [Oxidized NADPH---hemoprotein reductase] + H2O (R02874, EC 1.14.14.17). Catalysed by squalene monooxygenase: NECHADRAFT_34081.
(4) (S)-2,3-Epoxysqualene <=> Lanosterol (R03199, EC 5.4.99.7). Catalysed by lanosterol synthase: NECHADRAFT_72055.
(5) Lanosterol <=> 4,4-Dimethyl-5alpha-cholesta-8,14,24-trien-3beta-ol. Lanosterol + 3 [Reduced NADPH---hemoprotein reductase] + 3 Oxygen <=> 4,4-Dimethyl-5alpha-cholesta-8,14,24-trien-3beta-ol + Formate + 3 [Oxidized NADPH---hemoprotein reductase] + 4 H2O (R05640, EC 1.14.14.154). Catalysed by sterol 14alpha-demethylase: NECHADRAFT_41888, NECHADRAFT_43488, NECHADRAFT_57370.
(6) 4,4-Dimethyl-5alpha-cholesta-8,14,24-trien-3beta-ol <=> 14-Demethyllanosterol. 14-Demethyllanosterol + NADP+ <=> 4,4-Dimethyl-5alpha-cholesta-8,14,24-trien-3beta-ol + NADPH + H+ (R05639, EC 1.3.1.70). Catalysed by Delta14-sterol reductase: NECHADRAFT_100268, NECHADRAFT_94706.
(7) 14-Demethyllanosterol <=> 4alpha-Methylzymosterol-4-carboxylate. 14-Demethyllanosterol + 6 Ferrocytochrome b5 + 3 Oxygen + 6 H+ <=> 4alpha-Methylzymosterol-4-carboxylate + 6 Ferricytochrome b5 + 4 H2O (R07509, EC 1.14.18.9). Catalysed by methylsterol monooxygenase: NECHADRAFT_66520.
(8) 4alpha-Methylzymosterol-4-carboxylate <=> 3-Keto-4-methylzymosterol. 4alpha-Methylzymosterol-4-carboxylate + NADP+ <=> 3-Keto-4-methylzymosterol + NADPH + H+ + CO2 (R07494, EC 1.1.1.170). Catalysed by sterol-4alpha-carboxylate 3-dehydrogenase (decarboxylating): NECHADRAFT_88124, NECHADRAFT_98704.
(9) 3-Keto-4-methylzymosterol <=> 4alpha-Methylzymosterol. 3-Keto-4-methylzymosterol + NADPH + H+ <=> 4alpha-Methylzymosterol + NADP+ (R07495, EC 1.1.1.270). Catalysed by 3-keto steroid reductase: NECHADRAFT_91272.
(10) 4alpha-Methylzymosterol <=> 4alpha-Carboxy-5alpha-cholesta-8,24-dien-3beta-ol. 4alpha-Methylzymosterol + 6 Ferrocytochrome b5 + 3 Oxygen + 6 H+ <=> 4alpha-Carboxy-5alpha-cholesta-8,24-dien-3beta-ol + 6 Ferricytochrome b5 + 4 H2O (R12403, EC 1.14.18.9). Catalysed by methylsterol monooxygenase: NECHADRAFT_66520.
(11) 4alpha-Carboxy-5alpha-cholesta-8,24-dien-3beta-ol <=> Zymosterone. 4alpha-Carboxy-5alpha-cholesta-8,24-dien-3beta-ol + NADP+ <=> Zymosterone + NADPH + H+ + CO2 (R12404, EC 1.1.1.170). Catalysed by sterol-4alpha-carboxylate 3-dehydrogenase (decarboxylating): NECHADRAFT_88124, NECHADRAFT_98704.
(12) Zymosterone <=> Zymosterol. Zymosterone + NADPH + H+ <=> Zymosterol + NADP+ (R12405, EC 1.1.1.270). Catalysed by 3-keto steroid reductase: NECHADRAFT_91272.
(13) Zymosterol <=> Fecosterol. S-Adenosyl-L-methionine + Zymosterol <=> S-Adenosyl-L-homocysteine + Fecosterol (R04427, EC 2.1.1.41). Catalysed by sterol 24-C-methyltransferase: NECHADRAFT_101488, NECHADRAFT_33136, NECHADRAFT_59530.
(14) Fecosterol <=> Episterol (R07497). Catalysed by C-8 sterol isomerase: NECHADRAFT_71809.
(15) Episterol <=> 5-Dehydroepisterol. Episterol + 2 Ferrocytochrome b5 + Oxygen + 2 H+ <=> 5-Dehydroepisterol + 2 Ferricytochrome b5 + 2 H2O (R07491, EC 1.14.19.20). Catalysed by Delta7-sterol 5-desaturase: NECHADRAFT_43685, NECHADRAFT_45966.
(16) 5-Dehydroepisterol <=> Ergosta-5,7,22,24(28)-tetraen-3beta-ol. 5-Dehydroepisterol + NADPH + H+ + Oxygen <=> Ergosta-5,7,22,24(28)-tetraen-3beta-ol + NADP+ + 2 H2O (R07506, EC 1.14.19.41). Catalysed by sterol 22-desaturase: NECHADRAFT_72313, NECHADRAFT_72652.
(17) Ergosta-5,7,22,24(28)-tetraen-3beta-ol <=> Ergosterol. Ergosterol + NADP+ <=> Ergosta-5,7,22,24(28)-tetraen-3beta-ol + NADPH + H+ (R05641, EC 1.3.1.71). Catalysed by Delta24(24(1))-sterol reductase: NECHADRAFT_104411.
(18) Ergosterol => Vitamin D2. Ergosterol + hn <=> Vitamin D2 (R03677). Non-enzymatic.

[Valine/isoleucine biosynthesis, pyruvate => valine / 2-oxobutanoate => isoleucine (module M00019, complete in this genome)]
(1) Pyruvate <=> (S)-2-Acetolactate. (S)-2-Acetolactate + CO2 <=> 2 Pyruvate (R00226, EC 2.2.1.6). Catalysed by acetolactate synthase I/II/III large subunit: NECHADRAFT_45920, NECHADRAFT_61644; acetolactate synthase I/III small subunit: NECHADRAFT_59861.
(2) (S)-2-Acetolactate <=> 3-Hydroxy-3-methyl-2-oxobutanoic acid (R05071, EC 1.1.1.86). Catalysed by ketol-acid reductoisomerase: NECHADRAFT_61259.
(3) 3-Hydroxy-3-methyl-2-oxobutanoic acid <=> (R)-2,3-Dihydroxy-3-methylbutanoate. (R)-2,3-Dihydroxy-3-methylbutanoate + NADP+ <=> 3-Hydroxy-3-methyl-2-oxobutanoic acid + NADPH + H+ (R04440, EC 1.1.1.86). Catalysed by ketol-acid reductoisomerase: NECHADRAFT_61259.
Alternative to steps 2-3: (S)-2-Acetolactate => (R)-2,3-Dihydroxy-3-methylbutanoate. (R)-2,3-Dihydroxy-3-methylbutanoate + NADP+ <=> (S)-2-Acetolactate + NADPH + H+ (R04439, EC 1.1.1.86). Catalysed by ketol-acid reductoisomerase: NECHADRAFT_61259.
(4) (R)-2,3-Dihydroxy-3-methylbutanoate <=> 3-Methyl-2-oxobutanoic acid. (R)-2,3-Dihydroxy-3-methylbutanoate <=> 3-Methyl-2-oxobutanoic acid + H2O (R04441, EC 4.2.1.9). Catalysed by dihydroxy-acid dehydratase: NECHADRAFT_105554, NECHADRAFT_43706, NECHADRAFT_97808.
(5) 3-Methyl-2-oxobutanoic acid <=> L-Valine. L-Valine + 2-Oxoglutarate <=> 3-Methyl-2-oxobutanoic acid + L-Glutamate (R01214, EC 2.6.1.42). Catalysed by branched-chain amino acid aminotransferase: NECHADRAFT_34242, NECHADRAFT_44993, NECHADRAFT_45552, NECHADRAFT_48908, NECHADRAFT_50036, NECHADRAFT_56578, NECHADRAFT_66745, NECHADRAFT_71462, NECHADRAFT_90510, NECHADRAFT_97945.
(6) New starting compound: 2-Oxobutanoate <=> (S)-2-Aceto-2-hydroxybutanoate. Pyruvate + 2-Oxobutanoate <=> (S)-2-Aceto-2-hydroxybutanoate + CO2 (R08648, EC 2.2.1.6). Catalysed by acetolactate synthase I/II/III large subunit: NECHADRAFT_45920, NECHADRAFT_61644; acetolactate synthase I/III small subunit: NECHADRAFT_59861.
(7) (S)-2-Aceto-2-hydroxybutanoate <=> (R)-3-Hydroxy-3-methyl-2-oxopentanoate (R05069, EC 1.1.1.86). Catalysed by ketol-acid reductoisomerase: NECHADRAFT_61259.
(8) (R)-3-Hydroxy-3-methyl-2-oxopentanoate <=> (R)-2,3-Dihydroxy-3-methylpentanoate. (R)-2,3-Dihydroxy-3-methylpentanoate + NADP+ <=> (R)-3-Hydroxy-3-methyl-2-oxopentanoate + NADPH + H+ (R05068, EC 1.1.1.86). Catalysed by ketol-acid reductoisomerase: NECHADRAFT_61259.
(9) (R)-2,3-Dihydroxy-3-methylpentanoate <=> (S)-3-Methyl-2-oxopentanoic acid. (R)-2,3-Dihydroxy-3-methylpentanoate <=> (S)-3-Methyl-2-oxopentanoic acid + H2O (R05070, EC 4.2.1.9). Catalysed by dihydroxy-acid dehydratase: NECHADRAFT_105554, NECHADRAFT_43706, NECHADRAFT_97808.
(10) (S)-3-Methyl-2-oxopentanoic acid <=> L-Isoleucine. L-Isoleucine + 2-Oxoglutarate <=> (S)-3-Methyl-2-oxopentanoic acid + L-Glutamate (R02199, EC 2.6.1.42). Catalysed by branched-chain amino acid aminotransferase: NECHADRAFT_34242, NECHADRAFT_44993, NECHADRAFT_45552, NECHADRAFT_48908, NECHADRAFT_50036, NECHADRAFT_56578, NECHADRAFT_66745, NECHADRAFT_71462, NECHADRAFT_90510, NECHADRAFT_97945.

[Histidine biosynthesis, PRPP => histidine (module M00026, complete in this genome)]
(1) 5-Phospho-alpha-D-ribose 1-diphosphate <=> 1-(5-Phospho-D-ribosyl)-ATP. 1-(5-Phospho-D-ribosyl)-ATP + Diphosphate <=> ATP + 5-Phospho-alpha-D-ribose 1-diphosphate (R01071, EC 2.4.2.17). Catalysed by ATP phosphoribosyltransferase: NECHADRAFT_65366.
(2) 1-(5-Phospho-D-ribosyl)-ATP <=> Phosphoribosyl-AMP. 1-(5-Phospho-D-ribosyl)-ATP + H2O <=> Phosphoribosyl-AMP + Diphosphate (R04035, EC 3.6.1.31). Catalysed by phosphoribosyl-ATP pyrophosphohydrolase / phosphoribosyl-AMP cyclohydrolase / histidinol dehydrogenase: NECHADRAFT_31247.
(3) Phosphoribosyl-AMP <=> 5-(5-Phospho-D-ribosylaminoformimino)-1-(5-phosphoribosyl)-imidazole-4-carboxamide. Phosphoribosyl-AMP + H2O <=> 5-(5-Phospho-D-ribosylaminoformimino)-1-(5-phosphoribosyl)-imidazole-4-carboxamide (R04037, EC 3.5.4.19). Catalysed by phosphoribosyl-ATP pyrophosphohydrolase / phosphoribosyl-AMP cyclohydrolase / histidinol dehydrogenase: NECHADRAFT_31247.
(4) 5-(5-Phospho-D-ribosylaminoformimino)-1-(5-phosphoribosyl)-imidazole-4-carboxamide <=> N-(5'-Phospho-D-1'-ribulosylformimino)-5-amino-1-(5''-phospho-D-ribosyl)-4-imidazolecarboxamide (R04640, EC 5.3.1.16). Catalysed by phosphoribosylformimino-5-aminoimidazole carboxamide ribotide isomerase: NECHADRAFT_68561.
(5) N-(5'-Phospho-D-1'-ribulosylformimino)-5-amino-1-(5''-phospho-D-ribosyl)-4-imidazolecarboxamide <=> D-erythro-1-(Imidazol-4-yl)glycerol 3-phosphate. N-(5'-Phospho-D-1'-ribulosylformimino)-5-amino-1-(5''-phospho-D-ribosyl)-4-imidazolecarboxamide + L-Glutamine <=> D-erythro-1-(Imidazol-4-yl)glycerol 3-phosphate + 1-(5'-Phosphoribosyl)-5-amino-4-imidazolecarboxamide + L-Glutamate (R04558, EC 4.3.2.10). Catalysed by imidazole glycerol-phosphate synthase: NECHADRAFT_41455.
(6) D-erythro-1-(Imidazol-4-yl)glycerol 3-phosphate <=> 3-(Imidazol-4-yl)-2-oxopropyl phosphate. D-erythro-1-(Imidazol-4-yl)glycerol 3-phosphate <=> 3-(Imidazol-4-yl)-2-oxopropyl phosphate + H2O (R03457, EC 4.2.1.19). Catalysed by imidazoleglycerol-phosphate dehydratase: NECHADRAFT_48539.
(7) 3-(Imidazol-4-yl)-2-oxopropyl phosphate <=> L-Histidinol phosphate. L-Histidinol phosphate + 2-Oxoglutarate <=> 3-(Imidazol-4-yl)-2-oxopropyl phosphate + L-Glutamate (R03243, EC 2.6.1.9). Catalysed by histidinol-phosphate aminotransferase: NECHADRAFT_66637.
(8) L-Histidinol phosphate <=> L-Histidinol. L-Histidinol phosphate + H2O <=> L-Histidinol + Orthophosphate (R03013, EC 3.1.3.15). Catalysed by histidinol-phosphatase (PHP family): NECHADRAFT_47112.
(9) L-Histidinol <=> L-Histidinal. L-Histidinol + NAD+ <=> L-Histidinal + NADH + H+ (R03012, EC 1.1.1.23). Catalysed by phosphoribosyl-ATP pyrophosphohydrolase / phosphoribosyl-AMP cyclohydrolase / histidinol dehydrogenase: NECHADRAFT_31247.
(10) L-Histidinal <=> L-Histidine. L-Histidinal + H2O + NAD+ <=> L-Histidine + NADH + H+ (R01163, EC 1.1.1.23). Catalysed by phosphoribosyl-ATP pyrophosphohydrolase / phosphoribosyl-AMP cyclohydrolase / histidinol dehydrogenase: NECHADRAFT_31247.

[Heme biosynthesis, animals and fungi, glycine => heme (module M00868, complete in this genome)]
(1) Glycine <=> 5-Aminolevulinate. Succinyl-CoA + Glycine <=> 5-Aminolevulinate + CoA + CO2 (R00830, EC 2.3.1.37). Catalysed by 5-aminolevulinate synthase: NECHADRAFT_68614.
(2) 5-Aminolevulinate <=> Porphobilinogen. 2 5-Aminolevulinate <=> Porphobilinogen + 2 H2O (R00036, EC 4.2.1.24). Catalysed by porphobilinogen synthase: NECHADRAFT_69390.
(3) Porphobilinogen <=> Hydroxymethylbilane. 4 Porphobilinogen + H2O <=> Hydroxymethylbilane + 4 Ammonia (R00084, EC 2.5.1.61). Catalysed by hydroxymethylbilane synthase: NECHADRAFT_46061, NECHADRAFT_81309.
(4) Hydroxymethylbilane <=> Uroporphyrinogen III. Hydroxymethylbilane <=> Uroporphyrinogen III + H2O (R03165, EC 4.2.1.75). Catalysed by uroporphyrinogen-III synthase: NECHADRAFT_37766.
(5) Uroporphyrinogen III <=> Coproporphyrinogen III. Uroporphyrinogen III <=> Coproporphyrinogen III + 4 CO2 (R03197, EC 4.1.1.37). Catalysed by uroporphyrinogen decarboxylase: NECHADRAFT_89877.
(6) Coproporphyrinogen III <=> Protoporphyrinogen IX. Coproporphyrinogen III + Oxygen <=> Protoporphyrinogen IX + 2 CO2 + 2 H2O (R03220, EC 1.3.3.3). Catalysed by coproporphyrinogen III oxidase: NECHADRAFT_60894.
(7) Protoporphyrinogen IX <=> Protoporphyrin. Protoporphyrinogen IX + 3 Oxygen <=> Protoporphyrin + 3 Hydrogen peroxide (R03222, EC 1.3.3.4). Catalysed by protoporphyrinogen/coproporphyrinogen III oxidase: NECHADRAFT_74487.
(8) Protoporphyrin <=> Heme. Protoporphyrin + Fe2+ <=> Heme + 2 H+ (R00310, EC 4.98.1.1). Catalysed by protoporphyrin/coproporphyrin ferrochelatase: NECHADRAFT_63998.

[Shikimate pathway, phosphoenolpyruvate + erythrose-4P => chorismate (module M00022, complete in this genome)]
(1) Phosphoenolpyruvate + D-Erythrose 4-phosphate <=> 2-Dehydro-3-deoxy-D-arabino-heptonate 7-phosphate. Phosphoenolpyruvate + D-Erythrose 4-phosphate + H2O <=> 2-Dehydro-3-deoxy-D-arabino-heptonate 7-phosphate + Orthophosphate (R01826, EC 2.5.1.54). Catalysed by 3-deoxy-7-phosphoheptulonate synthase: NECHADRAFT_30012, NECHADRAFT_74920, NECHADRAFT_77492.
(2) 2-Dehydro-3-deoxy-D-arabino-heptonate 7-phosphate <=> 3-Dehydroquinate. 2-Dehydro-3-deoxy-D-arabino-heptonate 7-phosphate <=> 3-Dehydroquinate + Orthophosphate (R03083, EC 4.2.3.4). Catalysed by 3-dehydroquinate synthase: NECHADRAFT_48307; pentafunctional AROM polypeptide: NECHADRAFT_47780.
(3) 3-Dehydroquinate <=> 3-Dehydroshikimate. 3-Dehydroquinate <=> 3-Dehydroshikimate + H2O (R03084, EC 4.2.1.10). Catalysed by 3-dehydroquinate dehydratase I: NECHADRAFT_88985, NECHADRAFT_93461; 3-dehydroquinate dehydratase II: NECHADRAFT_51144, NECHADRAFT_57823; pentafunctional AROM polypeptide: NECHADRAFT_47780.
(4) 3-Dehydroshikimate <=> Shikimate. Shikimate + NADP+ <=> 3-Dehydroshikimate + NADPH + H+ (R02413, EC 1.1.1.25). Catalysed by pentafunctional AROM polypeptide: NECHADRAFT_47780.
(5) Shikimate <=> Shikimate 3-phosphate. ATP + Shikimate <=> ADP + Shikimate 3-phosphate (R02412, EC 2.7.1.71). Catalysed by pentafunctional AROM polypeptide: NECHADRAFT_47780.
(6) Shikimate 3-phosphate <=> 5-O-(1-Carboxyvinyl)-3-phosphoshikimate. Phosphoenolpyruvate + Shikimate 3-phosphate <=> Orthophosphate + 5-O-(1-Carboxyvinyl)-3-phosphoshikimate (R03460, EC 2.5.1.19). Catalysed by pentafunctional AROM polypeptide: NECHADRAFT_47780.
(7) 5-O-(1-Carboxyvinyl)-3-phosphoshikimate <=> Chorismate. 5-O-(1-Carboxyvinyl)-3-phosphoshikimate <=> Chorismate + Orthophosphate (R01714, EC 4.2.3.5). Catalysed by chorismate synthase: NECHADRAFT_61025.

[C5 isoprenoid biosynthesis, mevalonate pathway (module M00095, complete in this genome)]
(1) Acetyl-CoA <=> Acetoacetyl-CoA. 2 Acetyl-CoA <=> CoA + Acetoacetyl-CoA (R00238, EC 2.3.1.16, 2.3.1.9). Catalysed by acetyl-CoA C-acetyltransferase: NECHADRAFT_75529, NECHADRAFT_90963; acetyl-CoA acyltransferase 1: NECHADRAFT_32370, NECHADRAFT_33213, NECHADRAFT_36664, NECHADRAFT_43894, NECHADRAFT_58500.
(2) Acetoacetyl-CoA + Acetyl-CoA <=> (S)-3-Hydroxy-3-methylglutaryl-CoA. (S)-3-Hydroxy-3-methylglutaryl-CoA + CoA <=> Acetyl-CoA + H2O + Acetoacetyl-CoA (R01978, EC 2.3.3.10). Catalysed by hydroxymethylglutaryl-CoA synthase: NECHADRAFT_66832, NECHADRAFT_95060.
(3) (S)-3-Hydroxy-3-methylglutaryl-CoA <=> (R)-Mevalonate. (R)-Mevalonate + CoA + 2 NADP+ <=> (S)-3-Hydroxy-3-methylglutaryl-CoA + 2 NADPH + 2 H+ (R02082, EC 1.1.1.34). Catalysed by hydroxymethylglutaryl-CoA reductase (NADPH): NhHMR1 (NECHADRAFT_105420).
(4) (R)-Mevalonate <=> (R)-5-Phosphomevalonate. ATP + (R)-Mevalonate <=> ADP + (R)-5-Phosphomevalonate (R02245, EC 2.7.1.36). Catalysed by mevalonate kinase: NECHADRAFT_96416.
(5) (R)-5-Phosphomevalonate <=> (R)-5-Diphosphomevalonate. ATP + (R)-5-Phosphomevalonate <=> ADP + (R)-5-Diphosphomevalonate (R03245, EC 2.7.4.2). Catalysed by phosphomevalonate kinase: NECHADRAFT_58187.
(6) (R)-5-Diphosphomevalonate <=> Isopentenyl diphosphate. ATP + (R)-5-Diphosphomevalonate <=> ADP + Orthophosphate + Isopentenyl diphosphate + CO2 (R01121, EC 4.1.1.33). Catalysed by diphosphomevalonate decarboxylase: NECHADRAFT_96684.
(7) Isopentenyl diphosphate <=> Dimethylallyl diphosphate (R01123, EC 5.3.3.2). Catalysed by isopentenyl-diphosphate Delta-isomerase: NECHADRAFT_58152.

[Tryptophan biosynthesis, chorismate => tryptophan (module M00023, complete in this genome)]
(1) Chorismate <=> Anthranilate. Chorismate + Ammonia <=> Anthranilate + Pyruvate + H2O (R00985, EC 4.1.3.27). Catalysed by anthranilate synthase component I: NECHADRAFT_93073; anthranilate synthase / indole-3-glycerol phosphate synthase / phosphoribosylanthranilate isomerase: NECHADRAFT_95521. Alternatively: Chorismate + L-Glutamine <=> Anthranilate + Pyruvate + L-Glutamate (R00986, EC 4.1.3.27). Catalysed by anthranilate synthase component I: NECHADRAFT_93073; anthranilate synthase / indole-3-glycerol phosphate synthase / phosphoribosylanthranilate isomerase: NECHADRAFT_95521.
(2) Anthranilate <=> N-(5-Phospho-D-ribosyl)anthranilate. N-(5-Phospho-D-ribosyl)anthranilate + Diphosphate <=> Anthranilate + 5-Phospho-alpha-D-ribose 1-diphosphate (R01073, EC 2.4.2.18). Catalysed by anthranilate phosphoribosyltransferase: NECHADRAFT_31263.
(3) N-(5-Phospho-D-ribosyl)anthranilate <=> 1-(2-Carboxyphenylamino)-1-deoxy-D-ribulose 5-phosphate (R03509, EC 5.3.1.24). Catalysed by anthranilate synthase / indole-3-glycerol phosphate synthase / phosphoribosylanthranilate isomerase: NECHADRAFT_95521.
(4) 1-(2-Carboxyphenylamino)-1-deoxy-D-ribulose 5-phosphate <=> Indoleglycerol phosphate. 1-(2-Carboxyphenylamino)-1-deoxy-D-ribulose 5-phosphate <=> Indoleglycerol phosphate + CO2 + H2O (R03508, EC 4.1.1.48). Catalysed by anthranilate synthase / indole-3-glycerol phosphate synthase / phosphoribosylanthranilate isomerase: NECHADRAFT_95521.
(5) Indoleglycerol phosphate <=> L-Tryptophan. L-Serine + Indoleglycerol phosphate <=> L-Tryptophan + D-Glyceraldehyde 3-phosphate + H2O (R02722, EC 4.2.1.20). Catalysed by tryptophan synthase: NECHADRAFT_60884.

[Glyoxylate cycle (module M00012, complete in this genome)]
(1) Acetyl-CoA + Oxaloacetate <=> Citrate. Citrate + CoA <=> Acetyl-CoA + H2O + Oxaloacetate (R00351, EC 2.3.3.1, 2.3.3.5). Catalysed by citrate synthase: NECHADRAFT_57073, NECHADRAFT_62526, NECHADRAFT_69757.
(2) Citrate <=> cis-Aconitate. Citrate <=> cis-Aconitate + H2O (R01325, EC 4.2.1.3). Catalysed by aconitate hydratase: NECHADRAFT_103945, NECHADRAFT_96520.
(3) cis-Aconitate <=> Isocitrate. Isocitrate <=> cis-Aconitate + H2O (R01900, EC 4.2.1.3). Catalysed by aconitate hydratase: NECHADRAFT_103945, NECHADRAFT_96520.
(4) Isocitrate <=> Glyoxylate. Isocitrate <=> Succinate + Glyoxylate (R00479, EC 4.1.3.1). Catalysed by isocitrate/methylisocitrate lyase: NECHADRAFT_42178, NECHADRAFT_56770, NECHADRAFT_61067, NECHADRAFT_69753.
(5) Acetyl-CoA + Glyoxylate <=> (S)-Malate. (S)-Malate + CoA <=> Acetyl-CoA + H2O + Glyoxylate (R00472, EC 2.3.3.9). Catalysed by malate synthase: NECHADRAFT_40252, NECHADRAFT_67443.
(6) (S)-Malate <=> Oxaloacetate. (S)-Malate + NAD+ <=> Oxaloacetate + NADH + H+ (R00342, EC 1.1.1.37). Catalysed by malate dehydrogenase: NECHADRAFT_55537, NECHADRAFT_62182, NECHADRAFT_70151.

[Threonine biosynthesis, aspartate => homoserine => threonine (module M00018, complete in this genome)]
(1) L-Aspartate <=> 4-Phospho-L-aspartate. ATP + L-Aspartate <=> ADP + 4-Phospho-L-aspartate (R00480, EC 2.7.2.4). Catalysed by aspartate kinase: NECHADRAFT_45463, NECHADRAFT_49563.
(2) 4-Phospho-L-aspartate <=> L-Aspartate 4-semialdehyde. L-Aspartate 4-semialdehyde + Orthophosphate + NADP+ <=> 4-Phospho-L-aspartate + NADPH + H+ (R02291, EC 1.2.1.11). Catalysed by aspartate-semialdehyde dehydrogenase: NECHADRAFT_35951, NECHADRAFT_82782.
(3) L-Aspartate 4-semialdehyde <=> L-Homoserine. L-Homoserine + NAD+ <=> L-Aspartate 4-semialdehyde + NADH + H+ (R01773, EC 1.1.1.3). Catalysed by homoserine dehydrogenase: NECHADRAFT_55300, NECHADRAFT_66803, NECHADRAFT_93154. Alternatively: L-Homoserine + NADP+ <=> L-Aspartate 4-semialdehyde + NADPH + H+ (R01775, EC 1.1.1.3). Catalysed by homoserine dehydrogenase: NECHADRAFT_55300, NECHADRAFT_66803, NECHADRAFT_93154.
(4) L-Homoserine <=> O-Phospho-L-homoserine. ATP + L-Homoserine <=> ADP + O-Phospho-L-homoserine (R01771, EC 2.7.1.39). Catalysed by homoserine kinase: NECHADRAFT_40498.
(5) O-Phospho-L-homoserine <=> L-Threonine. O-Phospho-L-homoserine + H2O <=> L-Threonine + Orthophosphate (R01466, EC 4.2.3.1). Catalysed by threonine synthase: NECHADRAFT_90710.

[Lycopene biosynthesis, geranylgeranyl-PP => lycopene (module M00097, complete in this genome)]
(1) Geranylgeranyl diphosphate <=> Prephytoene diphosphate. 2 Geranylgeranyl diphosphate <=> Diphosphate + Prephytoene diphosphate (R02065, EC 2.5.1.32). Catalysed by 15-cis-phytoene synthase / lycopene beta-cyclase: NECHADRAFT_52106.
(2) Prephytoene diphosphate <=> 15-cis-Phytoene. Prephytoene diphosphate <=> Diphosphate + 15-cis-Phytoene (R04218, EC 2.5.1.32). Catalysed by 15-cis-phytoene synthase / lycopene beta-cyclase: NECHADRAFT_52106.
(3) 15-cis-Phytoene <=> 15,9'-dicis-Phytofluene. Reaction R09653. No gene is listed for this step.
(4) 15,9'-dicis-Phytofluene <=> 9,15,9'-tricis-zeta-Carotene. Reaction R09654. No gene is listed for this step.
(5) 9,15,9'-tricis-zeta-Carotene <=> 9,9'-dicis-zeta-Carotene. Reaction R09655. No gene is listed for this step.
(6) 9,9'-dicis-zeta-Carotene <=> 7,9,9'-tricis-Neurosporene. Reaction R09656. No gene is listed for this step.
(7) 7,9,9'-tricis-Neurosporene <=> 7,9,7',9'-tetracis-Lycopene. Reaction R09658. No gene is listed for this step.
(8) 7,9,7',9'-tetracis-Lycopene <=> Lycopene. Reaction R07512. No gene is listed for this step.
(9) From the product of step 2: 15-cis-Phytoene <=> all-trans-Phytofluene. 15-cis-Phytoene + Acceptor <=> all-trans-Phytofluene + Reduced acceptor (R09692, EC 1.3.99.30). Catalysed by phytoene desaturase (3,4-didehydrolycopene-forming): NECHADRAFT_97347.
(10) all-trans-Phytofluene <=> all-trans-zeta-Carotene. all-trans-Phytofluene + Acceptor <=> all-trans-zeta-Carotene + Reduced acceptor (R04787, EC 1.3.99.30). Catalysed by phytoene desaturase (3,4-didehydrolycopene-forming): NECHADRAFT_97347.
(11) all-trans-zeta-Carotene <=> all-trans-Neurosporene. all-trans-zeta-Carotene + Reduced acceptor + Oxygen <=> all-trans-Neurosporene + 2 H2O + Acceptor (R04798, EC 1.3.99.30). Catalysed by phytoene desaturase (3,4-didehydrolycopene-forming): NECHADRAFT_97347.
(12) all-trans-Neurosporene <=> Lycopene. all-trans-Neurosporene + Reduced acceptor + Oxygen <=> Lycopene + Acceptor + 2 H2O (R04800, EC 1.3.99.30). Catalysed by phytoene desaturase (3,4-didehydrolycopene-forming): NECHADRAFT_97347.

[Leucine biosynthesis, 2-oxoisovalerate => 2-oxoisocaproate (module M00432, complete in this genome)]
(1) 3-Methyl-2-oxobutanoic acid + Acetyl-CoA <=> alpha-Isopropylmalate. alpha-Isopropylmalate + CoA <=> Acetyl-CoA + 3-Methyl-2-oxobutanoic acid + H2O (R01213, EC 2.3.3.13). Catalysed by 2-isopropylmalate synthase: NECHADRAFT_63826.
(2) alpha-Isopropylmalate <=> (2R,3S)-3-Isopropylmalate. alpha-Isopropylmalate <=> 2-Isopropylmaleate + H2O (R03968, EC 4.2.1.33). Catalysed by 3-isopropylmalate dehydratase: NECHADRAFT_32154. Then: (2R,3S)-3-Isopropylmalate <=> 2-Isopropylmaleate + H2O (R04001, EC 4.2.1.33). Catalysed by 3-isopropylmalate dehydratase: NECHADRAFT_32154.
(3) (2R,3S)-3-Isopropylmalate => 4-Methyl-2-oxopentanoate. (2R,3S)-3-Isopropylmalate + NAD+ <=> (2S)-2-Isopropyl-3-oxosuccinate + NADH + H+ (R04426, EC 1.1.1.85). Catalysed by 3-isopropylmalate dehydrogenase: NECHADRAFT_45520, NECHADRAFT_49896, NECHADRAFT_79427, NECHADRAFT_97083. Then: 4-Methyl-2-oxopentanoate + CO2 <=> (2S)-2-Isopropyl-3-oxosuccinate (R01652). Non-enzymatic.

[Neurosporaxanthin biosynthesis, fungi, lycopene => neurosporaxanthin (module M01042, complete in this genome)]
(1) Lycopene <=> 3,4-Dehydrolycopene. Lycopene + Reduced acceptor + Oxygen <=> 3,4-Dehydrolycopene + Acceptor + H2O (R07518, EC 1.3.99.30). Catalysed by phytoene desaturase (3,4-didehydrolycopene-forming): NECHADRAFT_97347.
(2) 3,4-Dehydrolycopene <=> Torulene (R10508, EC 5.5.1.19). Catalysed by 15-cis-phytoene synthase / lycopene beta-cyclase: NECHADRAFT_52106.
(3) Torulene <=> 4'-Apo-beta,psi-caroten-4'-al. Torulene + Oxygen <=> 4'-Apo-beta,psi-caroten-4'-al + 3-Methyl-2-butenal (R09782, EC 1.13.11.59). Catalysed by torulene dioxygenase: NECHADRAFT_44844, NECHADRAFT_94642.
(4) 4'-Apo-beta,psi-caroten-4'-al <=> Neurosporaxanthin. 4'-Apo-beta,psi-caroten-4'-al + NAD+ + H2O <=> Neurosporaxanthin + NADH + H+ (R09783, EC 1.2.1.82). Catalysed by beta-apo-4'-carotenal oxygenase: NECHADRAFT_61128.

[Phenylalanine biosynthesis, chorismate => phenylpyruvate => phenylalanine (module M00024, complete in this genome)]
(1) Chorismate <=> Prephenate (R01715, EC 5.4.99.5). Catalysed by chorismate mutase: NECHADRAFT_91158.
(2) Prephenate <=> Phenylpyruvate. Prephenate <=> Phenylpyruvate + H2O + CO2 (R01373, EC 4.2.1.51). Catalysed by prephenate dehydratase: NECHADRAFT_83824.
(3) Phenylpyruvate <=> L-Phenylalanine. L-Phenylalanine + 2-Oxoglutarate <=> Phenylpyruvate + L-Glutamate (R00694, EC 2.6.1.1, 2.6.1.5, 2.6.1.57, 2.6.1.9). Catalysed by histidinol-phosphate aminotransferase: NECHADRAFT_66637; aromatic amino acid aminotransferase I / 2-aminoadipate transaminase: NECHADRAFT_50127, NECHADRAFT_51829, NECHADRAFT_74483, NECHADRAFT_94787; aspartate aminotransferase, cytoplasmic: NECHADRAFT_30530, NECHADRAFT_52357, NECHADRAFT_58177, NECHADRAFT_95210; aspartate aminotransferase, mitochondrial: NECHADRAFT_80162.

[C10-C20 isoprenoid biosynthesis, non-plant eukaryotes (module M00367, complete in this genome)]
(1) Dimethylallyl diphosphate + Isopentenyl diphosphate <=> Geranyl diphosphate. Dimethylallyl diphosphate + Isopentenyl diphosphate <=> Diphosphate + Geranyl diphosphate (R01658, EC 2.5.1.1). Catalysed by farnesyl diphosphate synthase: NECHADRAFT_63620; geranylgeranyl diphosphate synthase, type III: NECHADRAFT_69530.
(2) Geranyl diphosphate + Isopentenyl diphosphate <=> trans,trans-Farnesyl diphosphate. Geranyl diphosphate + Isopentenyl diphosphate <=> Diphosphate + trans,trans-Farnesyl diphosphate (R02003, EC 2.5.1.10). Catalysed by farnesyl diphosphate synthase: NECHADRAFT_63620; geranylgeranyl diphosphate synthase, type III: NECHADRAFT_69530.
(3) trans,trans-Farnesyl diphosphate + Isopentenyl diphosphate <=> Geranylgeranyl diphosphate. trans,trans-Farnesyl diphosphate + Isopentenyl diphosphate <=> Diphosphate + Geranylgeranyl diphosphate (R02061, EC 2.5.1.29). Catalysed by geranylgeranyl diphosphate synthase, type III: NECHADRAFT_69530.

[Ferricrocin biosynthesis, ornithine => ferricrocin (module M01070, complete in this genome)]
(1) L-Ornithine => N5-Hydroxy-L-ornithine. L-Ornithine + NADPH + H+ + Oxygen <=> N5-Hydroxy-L-ornithine + NADP+ + H2O (R10789, EC 1.14.13.195, 1.14.13.196). Catalysed by L-ornithine N5-monooxygenase: NECHADRAFT_91402.
(2) N5-Hydroxy-L-ornithine => N5-Acetyl-N5-hydroxy-L-ornithine. N5-Hydroxy-L-ornithine + Acetyl-CoA <=> N5-Acetyl-N5-hydroxy-L-ornithine + CoA (R13749, EC 2.3.1.-). Catalysed by N5-hydroxyornithine acetyltransferase: NECHADRAFT_50302.
(3) N5-Acetyl-N5-hydroxy-L-ornithine => Ferricrocin. 3 N5-Acetyl-N5-hydroxy-L-ornithine + 2 Glycine + L-Serine <=> Ferricrocin (R13750). Catalysed by ferricrocin synthase: NhNSP2 (NECHADRAFT_103597), NhNPS1 (NECHADRAFT_86967), NECHADRAFT_87045.

[Heme biosynthesis, plants and bacteria, glutamate => heme (module M00121, partly present)]
(1) L-Glutamate <=> L-Glutamyl-tRNA(Glu). tRNA(Glu) + L-Glutamate + ATP <=> L-Glutamyl-tRNA(Glu) + Diphosphate + AMP (R05578, EC 6.1.1.17). Catalysed by glutamyl-tRNA synthetase: NECHADRAFT_70302, NECHADRAFT_71472.
(2) L-Glutamyl-tRNA(Glu) <=> (S)-4-Amino-5-oxopentanoate. Reaction R04109. No gene is listed for this step.
(3) (S)-4-Amino-5-oxopentanoate <=> 5-Aminolevulinate. 5-Aminolevulinate <=> (S)-4-Amino-5-oxopentanoate (R02272, EC 5.4.3.8). Catalysed by glutamate-1-semialdehyde 2,1-aminomutase: NECHADRAFT_34859, NECHADRAFT_89969.
(4) 5-Aminolevulinate <=> Porphobilinogen. Reaction R00036 (NECHADRAFT_69390), as in step 2 of module M00868.
(5) Porphobilinogen <=> Hydroxymethylbilane. Reaction R00084 (NECHADRAFT_46061, NECHADRAFT_81309), as in step 3 of module M00868.
(6) Hydroxymethylbilane <=> Uroporphyrinogen III. Reaction R03165 (NECHADRAFT_37766), as in step 4 of module M00868.
(7) Uroporphyrinogen III <=> Coproporphyrinogen III. Reaction R03197 (NECHADRAFT_89877), as in step 5 of module M00868.
(8) Coproporphyrinogen III <=> Protoporphyrinogen IX. Reaction R03220 (NECHADRAFT_60894), as in step 6 of module M00868.
(9) Protoporphyrinogen IX <=> Protoporphyrin. Reaction R03222 (NECHADRAFT_74487), as in step 7 of module M00868.
(10) Protoporphyrin <=> Heme. Reaction R00310 (NECHADRAFT_63998), as in step 8 of module M00868.

[Photorespiration (module M00532, partly present)]
(1) D-Ribulose 1,5-bisphosphate <=> 2-Phosphoglycolate + 3-Phospho-D-glycerate. Reaction R03140. No gene is listed for this step.
(2) 2-Phosphoglycolate <=> Glycolate. Reaction R01334. No gene is listed for this step.
(3) Glycolate + Oxygen <=> Glyoxylate + Hydrogen peroxide (R00475, EC 1.1.3.15). Catalysed by (S)-2-hydroxy-acid oxidase: NECHADRAFT_41767, NECHADRAFT_88152, NECHADRAFT_94898, NECHADRAFT_96707.
(4) Hydrogen peroxide <=> Oxygen. 2 Hydrogen peroxide <=> Oxygen + 2 H2O (R00009, EC 1.11.1.6). Catalysed by catalase: NECHADRAFT_51890, NECHADRAFT_57795, NECHADRAFT_60561, NECHADRAFT_66046, NECHADRAFT_82555, NECHADRAFT_85374, NECHADRAFT_87797, NECHADRAFT_92861.
(5) From the product of step 3: Glyoxylate + L-Glutamate <=> 2-Oxoglutarate + Glycine. Glycine + 2-Oxoglutarate <=> Glyoxylate + L-Glutamate (R00372, EC 2.6.1.44). Catalysed by alanine-glyoxylate transaminase / serine-glyoxylate transaminase / serine-pyruvate transaminase: NECHADRAFT_68993.
Alternative to step 5: Glyoxylate => Glycine. L-Alanine + Glyoxylate <=> Pyruvate + Glycine (R00369, EC 2.6.1.44). Catalysed by alanine-glyoxylate transaminase / serine-glyoxylate transaminase / serine-pyruvate transaminase: NECHADRAFT_68993.
(6) Glycine <=> L-Serine. 5,10-Methylenetetrahydrofolate + Glycine + H2O <=> Tetrahydrofolate + L-Serine (R00945, EC 2.1.2.1). Catalysed by glycine hydroxymethyltransferase: NECHADRAFT_103669, NECHADRAFT_38396, NECHADRAFT_41898.
(7) L-Serine + Glyoxylate <=> Hydroxypyruvate + Glycine (R00588, EC 2.6.1.45). Catalysed by alanine-glyoxylate transaminase / serine-glyoxylate transaminase / serine-pyruvate transaminase: NECHADRAFT_68993.
(8) Hydroxypyruvate <=> D-Glycerate. D-Glycerate + NAD+ <=> Hydroxypyruvate + NADH + H+ (R01388, EC 1.1.1.26). Catalysed by glyoxylate reductase: NECHADRAFT_41786, NECHADRAFT_47224, NECHADRAFT_55504.
(9) D-Glycerate <=> 3-Phospho-D-glycerate. ATP + D-Glycerate <=> ADP + 3-Phospho-D-glycerate (R01514, EC 2.7.1.31). Catalysed by D-glycerate 3-kinase: NECHADRAFT_103498, NECHADRAFT_18539, NECHADRAFT_75579.
(10) From the product of step 7: Glycine <=> Ammonia. Glycine + Tetrahydrofolate + NAD+ <=> 5,10-Methylenetetrahydrofolate + Ammonia + CO2 + NADH + H+ (R01221, EC 1.4.1.27). Catalysed by glycine cleavage system P protein (glycine dehydrogenase): NECHADRAFT_99525; dihydrolipoyl dehydrogenase: NECHADRAFT_92405; glycine cleavage system T protein (aminomethyltransferase): NECHADRAFT_31155; glycine cleavage system H protein: NECHADRAFT_101182, NECHADRAFT_103668.

[Siroheme biosynthesis, glutamyl-tRNA => siroheme (module M00846, partly present)]
(1) L-Glutamyl-tRNA(Glu) <=> (S)-4-Amino-5-oxopentanoate. Reaction R04109. No gene is listed for this step.
(2) (S)-4-Amino-5-oxopentanoate <=> 5-Aminolevulinate. Reaction R02272 (NECHADRAFT_34859, NECHADRAFT_89969), as in step 3 of module M00121.
(3) 5-Aminolevulinate <=> Porphobilinogen. Reaction R00036 (NECHADRAFT_69390), as in step 2 of module M00868.
(4) Porphobilinogen <=> Hydroxymethylbilane. Reaction R00084 (NECHADRAFT_46061, NECHADRAFT_81309), as in step 3 of module M00868.
(5) Hydroxymethylbilane <=> Uroporphyrinogen III. Reaction R03165 (NECHADRAFT_37766), as in step 4 of module M00868.
(6) Uroporphyrinogen III <=> Precorrin 2. 2 S-Adenosyl-L-methionine + Uroporphyrinogen III <=> 2 S-Adenosyl-L-homocysteine + Precorrin 2 (R03194, EC 2.1.1.107). Catalysed by uroporphyrin-III C-methyltransferase: NECHADRAFT_32349.
(7) Precorrin 2 <=> Sirohydrochlorin. Precorrin 2 + NAD+ <=> Sirohydrochlorin + NADH + H+ (R03947, EC 1.3.1.76). Catalysed by precorrin-2 dehydrogenase / sirohydrochlorin ferrochelatase: NECHADRAFT_70041.
(8) Sirohydrochlorin <=> Siroheme. Siroheme + 2 H+ <=> Fe2+ + Sirohydrochlorin (R02864, EC 4.99.1.4). Catalysed by precorrin-2 dehydrogenase / sirohydrochlorin ferrochelatase: NECHADRAFT_70041.

[Riboflavin biosynthesis, plants and bacteria, GTP => riboflavin/FMN/FAD (module M00125, partly present)]
(1) GTP <=> 2,5-Diamino-6-(5-phospho-D-ribosylamino)pyrimidin-4(3H)-one. GTP + 4 H2O <=> Formate + 2,5-Diamino-6-(5-phospho-D-ribosylamino)pyrimidin-4(3H)-one + 2 Orthophosphate (R00425, EC 3.5.4.25). Catalysed by GTP cyclohydrolase II: NECHADRAFT_105166.
(2) 2,5-Diamino-6-(5-phospho-D-ribosylamino)pyrimidin-4(3H)-one <=> 5-Amino-6-(5'-phosphoribosylamino)uracil. Reaction R03459. No gene is listed for this step.
(3) 5-Amino-6-(5'-phosphoribosylamino)uracil <=> 5-Amino-6-(5'-phospho-D-ribitylamino)uracil. Reaction R03458. No gene is listed for this step.
(4) 5-Amino-6-(5'-phospho-D-ribitylamino)uracil <=> 5-Amino-6-(1-D-ribitylamino)uracil. Reaction R07280. No gene is listed for this step.
(5) New starting compound: D-Ribulose 5-phosphate <=> L-3,4-Dihydroxybutan-2-one 4-phosphate. D-Ribulose 5-phosphate <=> L-3,4-Dihydroxybutan-2-one 4-phosphate + Formate (R07281, EC 4.1.99.12). Catalysed by 3,4-dihydroxy 2-butanone 4-phosphate synthase: NECHADRAFT_67187.
(6) 5-Amino-6-(1-D-ribitylamino)uracil + L-3,4-Dihydroxybutan-2-one 4-phosphate <=> 6,7-Dimethyl-8-(D-ribityl)lumazine. 5-Amino-6-(1-D-ribitylamino)uracil + L-3,4-Dihydroxybutan-2-one 4-phosphate <=> 6,7-Dimethyl-8-(D-ribityl)lumazine + 2 H2O + Orthophosphate (R04457, EC 2.5.1.78). Catalysed by 6,7-dimethyl-8-ribityllumazine synthase: NECHADRAFT_98726.
(7) 6,7-Dimethyl-8-(D-ribityl)lumazine <=> Riboflavin. 2 6,7-Dimethyl-8-(D-ribityl)lumazine <=> Riboflavin + 5-Amino-6-(1-D-ribitylamino)uracil (R00066, EC 2.5.1.9). Catalysed by riboflavin synthase: NECHADRAFT_98742.
(8) Riboflavin <=> FMN. ATP + Riboflavin <=> ADP + FMN (R00549, EC 2.7.1.26). Catalysed by riboflavin kinase: NECHADRAFT_99626.
(9) FMN <=> FAD. ATP + FMN <=> Diphosphate + FAD (R00161, EC 2.7.7.2). Catalysed by FAD synthetase: NECHADRAFT_49845.

[Pantothenate biosynthesis, valine/L-aspartate => pantothenate (module M00119, partly present)]
(1) L-Valine <=> 3-Methyl-2-oxobutanoic acid. Reaction R01214 (NECHADRAFT_34242, NECHADRAFT_44993, NECHADRAFT_45552, NECHADRAFT_48908, NECHADRAFT_50036, NECHADRAFT_56578, NECHADRAFT_66745, NECHADRAFT_71462, NECHADRAFT_90510, NECHADRAFT_97945), as in step 5 of module M00019.
(2) 3-Methyl-2-oxobutanoic acid <=> 2-Dehydropantoate. 5,10-Methylenetetrahydrofolate + 3-Methyl-2-oxobutanoic acid + H2O <=> Tetrahydrofolate + 2-Dehydropantoate (R01226, EC 2.1.2.11). Catalysed by 3-methyl-2-oxobutanoate hydroxymethyltransferase: NECHADRAFT_32780.
(3) 2-Dehydropantoate <=> (R)-Pantoate. (R)-Pantoate + NADP+ <=> 2-Dehydropantoate + NADPH + H+ (R02472, EC 1.1.1.169). Catalysed by 2-dehydropantoate 2-reductase: NECHADRAFT_43146, NECHADRAFT_45039, NECHADRAFT_55090, NECHADRAFT_85578, NECHADRAFT_97788.
(4) New starting compound: L-Aspartate <=> beta-Alanine. L-Aspartate <=> beta-Alanine + CO2 (R00489, EC 4.1.1.15). Catalysed by glutamate decarboxylase: NECHADRAFT_102963, NECHADRAFT_54444, NECHADRAFT_92642.
(5) (R)-Pantoate + beta-Alanine <=> Pantothenate. ATP + (R)-Pantoate + beta-Alanine <=> AMP + Diphosphate + Pantothenate (R02473, EC 6.3.2.1). Catalysed by pantoate--beta-alanine ligase: NECHADRAFT_100842.

[Ornithine-ammonia cycle (module M00978, partly present)]
(1) Ammonia <=> L-Glutamine. ATP + L-Glutamate + Ammonia <=> ADP + Orthophosphate + L-Glutamine (R00253, EC 6.3.1.2). Catalysed by glutamine synthetase: NECHADRAFT_104591, NECHADRAFT_37029, NECHADRAFT_61028.
(2) L-Glutamine <=> Carbamoyl phosphate. 2 ATP + L-Glutamine + HCO3- + H2O <=> 2 ADP + Orthophosphate + L-Glutamate + Carbamoyl phosphate (R00575, EC 6.3.5.5). Catalysed by carbamoyl-phosphate synthase large subunit: NECHADRAFT_89953; carbamoyl-phosphate synthase small subunit: NECHADRAFT_91112; carbamoyl-phosphate synthase / aspartate carbamoyltransferase: NECHADRAFT_103501.
